Pathway: Arginine biosynthesis - Buchnera aphidicola Ak (Acyrthosiphon kondoi)
KEGG pathway bak00220
Organism: Buchnera aphidicola Ak (Acyrthosiphon kondoi) (Prokaryotes > Bacteria > Enterobacteria > Buchnera)
Projected from a reference pathway through KEGG orthologs, so not all of it need apply to this organism.
Class: Metabolism > Amino acid metabolism

Ornithine biosynthesis, glutamate => ornithine (module M00028, complete in this genome)
1) L-Glutamate => N-Acetyl-L-glutamate. Acetyl-CoA + L-Glutamate <=> CoA + N-Acetyl-L-glutamate (R00259, EC 2.3.1.1). Catalysed by amino-acid N-acetyltransferase: argA (BAKON_459).
2) N-Acetyl-L-glutamate => N-Acetyl-L-glutamate 5-phosphate. ATP + N-Acetyl-L-glutamate <=> ADP + N-Acetyl-L-glutamate 5-phosphate (R02649, EC 2.7.2.8). Catalysed by acetylglutamate kinase: argB (BAKON_049).
3) N-Acetyl-L-glutamate 5-phosphate => N-Acetyl-L-glutamate 5-semialdehyde. N-Acetyl-L-glutamate 5-semialdehyde + Orthophosphate + NADP+ <=> N-Acetyl-L-glutamate 5-phosphate + NADPH + H+ (R03443, EC 1.2.1.38). Catalysed by N-acetyl-gamma-glutamyl-phosphate reductase: argC (BAKON_048).
4) N-Acetyl-L-glutamate 5-semialdehyde => N-Acetylornithine. N-Acetylornithine + 2-Oxoglutarate <=> N-Acetyl-L-glutamate 5-semialdehyde + L-Glutamate (R02283, EC 2.6.1.11). Catalysed by acetylornithine/N-succinyldiaminopimelate aminotransferase: argD (BAKON_539).
5) N-Acetylornithine => L-Ornithine. N-Acetylornithine + H2O <=> Acetate + L-Ornithine (R00669, EC 3.5.1.16). Catalysed by acetylornithine deacetylase: argE (BAKON_047).

Arginine biosynthesis, ornithine => arginine (module M00844, complete in this genome)
1) Carbamoyl phosphate + L-Ornithine => L-Citrulline. Carbamoyl phosphate + L-Ornithine <=> Orthophosphate + L-Citrulline (R01398, EC 2.1.3.3). Catalysed by ornithine carbamoyltransferase: argF (BAKON_371).
2) L-Citrulline + L-Aspartate => N-(L-Arginino)succinate. ATP + L-Citrulline + L-Aspartate <=> AMP + Diphosphate + N-(L-Arginino)succinate (R01954, EC 6.3.4.5). Catalysed by argininosuccinate synthase: argG (BAKON_050).
3) N-(L-Arginino)succinate => L-Arginine + Fumarate. N-(L-Arginino)succinate <=> Fumarate + L-Arginine (R01086, EC 4.3.2.1). Catalysed by argininosuccinate lyase: argH (BAKON_051).

Further reactions
* N-Acetyl-L-citrulline => L-Citrulline. N-Acetyl-L-citrulline + H2O <=> Acetate + L-Citrulline (R09107, EC 3.5.1.16). Catalysed by acetylornithine deacetylase: argE.
* L-Glutamine => Carbamoyl phosphate. 2 ATP + L-Glutamine + HCO3- + H2O <=> 2 ADP + Orthophosphate + L-Glutamate + Carbamoyl phosphate (R00575, EC 6.3.5.5). Catalysed by carbamoyl-phosphate synthase large subunit: carB (BAKON_143); carbamoyl-phosphate synthase small subunit: carA (BAKON_144).
* L-Glutamine => Ammonia. L-Glutamine + H2O <=> L-Glutamate + Ammonia (R00256, EC 6.3.5.5). Catalysed by carbamoyl-phosphate synthase large subunit: carB; carbamoyl-phosphate synthase small subunit: carA.

Modules complete in this genome
* Ornithine biosynthesis, glutamate => ornithine (M00028)
* Arginine biosynthesis, ornithine => arginine (M00844)
